Selenocompound metabolism in Clostridium acetobutylicum DSM 1731
Subsystem of Path2Models BMID000000141349, a genome-scale metabolic model of Clostridium acetobutylicum DSM 1731. It holds 9 reactions and 15 genes.
The model assigns no subsystems; reactions are grouped by the KEGG pathway of their KEGG reaction, so a group may be only a fragment of its pathway. Arrows are two-way because the pipeline did not curate directions.

- 2 H(+) + 3 H2O + 3 NADP(+) + hydrogen selenide ⇌ 5 H(+) + selenous acid + 3 NADPH in the intracellular. Hydrogen selenide:NADP+ oxidoreductase (EC 1.8.1.2, 1.8.1.9), encoded by trxB or SMB_RS08010 or SMB_RS15770. KEGG R03596.
- H(+) + selenous acid + 4 glutathione ⇌ glutathione disulfide(2-) + 3 H2O + selenodiglutathione(2-) in the intracellular. R09367, no gene assigned. KEGG R09367.
- H(+) + L-alanine zwitterion + an oxidized electron acceptor + hydrogen selenide ⇌ AH2 + L-selenocysteine zwitterion in the intracellular. L-selenocysteine selenide-lyase (L-alanine-forming) (EC 4.4.1.16), encoded by SMB_RS16865 or MetaCyc_GIVN_2906_MONOMER or MetaCyc_GIVN_3410_MONOMER. KEGG R03599.
- 2 H(+) + selenic acid + ATP ⇌ 2 H(+) + diphosphate(3-) + adenosine 5'-phosphoselenate in the intracellular. ATP:selenate adenylyltransferase (EC 2.7.7.4), encoded by cysD or SMB_RS00595 or MetaCyc_GIVN_119_MONOMER. KEGG R04929.
- diphosphate(3-) + AMP + Sem-tRNA(Met) ⇌ L-selenomethionine + ATP + tRNA(Met) in the intracellular. Selenomethionine:tRNAMet ligase (AMP-forming) (EC 6.1.1.10), encoded by metG. KEGG R04773.
- 5 H(+) + L-selenomethionine + tetrahydropteroyltri-L-glutamate(4-) ⇌ 5 H(+) + selenohomocysteine + 5-methyltetrahydropteroyltri-L-glutamate(4-) in the intracellular. 5-methyltetrahydropteroyltri-L-glutamate:L-selenohomocysteine Se-methyltransferase (EC 2.1.1.13, 2.1.1.14), encoded by metH. KEGG R09365.
- 2 H(+) + NH4(+) + pyruvate + selenohomocysteine ⇌ 2 H(+) + L-selenocystathionine + H2O in the intracellular. Selenocystathionine L-homocysteine-lyase (deaminating) (EC 4.4.1.8), encoded by SMB_RS02170 or SMB_RS04890 or SMB_RS15215 or MetaCyc_GIVN_440_MONOMER. KEGG R04941.
- H2O + Se-methyl-L-selenocysteine zwitterion ⇌ NH4(+) + pyruvate + methylselenol in the intracellular. Se-methyl-L-selenocysteine methaneselenol-lyase (deaminating; pyruvate-forming) (EC 4.4.1.16), encoded by SMB_RS16865. KEGG R09366.
- 2 H2O + 2 NADP(+) + methylselenol ⇌ 2 H(+) + Methylselenic acid + 2 NADPH in the intracellular. methaneselenol:NADP+ oxidoreductase (EC 1.8.1.9), encoded by trxB or SMB_RS08010 or SMB_RS15770. KEGG R09372.